Arginine and proline metabolism in an organism or community that the file does not name
Subsystem of SRR9206348.asm1 (Gibbons-Lab/2021_microbiome_course_data), a genome-scale metabolic model of an organism or community that the file does not name. It holds 27 reactions and 21 genes.
The model file names no subsystems; reactions are grouped by the subsystem or pathway that their identifiers have in BiGG, VMH, KEGG or MetaCyc, so a group may be only a fragment of its pathway.

1. Acetylglutamate kinase, EC 2.7.2.8
   N-Acetyl-L-glutamate + ATP => N-Acetyl-L-glutamyl 5-phosphate + ADP  (cytosol)
   Genes: k141_3_318

2. N-acetyl-g-glutamyl-phosphate reductase, EC 1.2.1.38
   N-Acetyl-L-glutamate 5-semialdehyde + Nicotinamide adenine dinucleotide phosphate + Phosphate <=> N-Acetyl-L-glutamyl 5-phosphate + H+ + Nicotinamide adenine dinucleotide phosphate - reduced  (cytosol)
   Genes: k141_3_348

3. Acetylornithine deacetylase, EC 3.5.1.14, 3.5.1.16
   N2-Acetyl-L-ornithine + H2O => Acetate + Ornithine  (cytosol)
   Genes: k141_47_48

4. Ornithine carbamoyltransferase, EC 2.1.3.3
   Carbamoyl phosphate + Ornithine <=> L-Citrulline + H+ + Phosphate  (cytosol)
   Genes: k141_3_319 or k141_43_3

5. Argininosuccinate synthase, EC 6.3.4.5
   L-Aspartate + ATP + L-Citrulline => AMP + N(omega)-(L-Arginino)succinate + H+ + Diphosphate  (cytosol)
   Genes: k141_3_316 or k141_3_349

6. Argininosuccinate lyase, EC 4.3.2.1
   N(omega)-(L-Arginino)succinate <=> L-Arginine + Fumarate  (cytosol)
   Genes: k141_3_316

7. Arginine decarboxylase, EC 4.1.1.19
   L-Arginine + H+ => Agmatine + CO2  (cytosol)
   Genes: k141_53_70

8. Agmatinase, EC 3.5.3.11
   Agmatine + H2O => Putrescine + Urea  (cytosol)
   Genes: k141_43_148

9. Putrescine Transaminase, EC 2.6.1.29, 2.6.1.82
   2-Oxoglutarate + Putrescine => 4-Aminobutanal + L-Glutamate  (cytosol)
   Genes: k141_41_473

10. Aminobutyraldehyde dehydrogenase, EC 1.2.1.-, 1.2.1.19, 1.2.1.3
   4-Aminobutanal + H2O + Nicotinamide adenine dinucleotide => 4-Aminobutanoate + 2 H+ + Nicotinamide adenine dinucleotide - reduced  (cytosol)

11. 4-aminobutyrate transaminase, EC 2.6.1.19
   4-Aminobutanoate + 2-Oxoglutarate => L-Glutamate + Succinic semialdehyde  (cytosol)
   Genes: k141_3_320

12. Acetylornithine transaminase, EC 2.6.1.11
   N2-Acetyl-L-ornithine + 2-Oxoglutarate <=> N-Acetyl-L-glutamate 5-semialdehyde + L-Glutamate  (cytosol)
   Genes: k141_3_320 or k141_41_473

13. Glutamate 5-kinase, EC 2.7.2.11
   ATP + L-Glutamate => ADP + L-Glutamate 5-phosphate  (cytosol)
   Genes: k141_16_63 or k141_16_64

14. Glutamate-5-semialdehyde dehydrogenase, EC 1.2.1.41
   L-Glutamate 5-phosphate + H+ + Nicotinamide adenine dinucleotide phosphate - reduced => L-Glutamate 5-semialdehyde + Nicotinamide adenine dinucleotide phosphate + Phosphate  (cytosol)
   Genes: k141_16_63

15. L-glutamate 5-semialdehyde dehydratase (spontaneous)
   L-Glutamate 5-semialdehyde => 1-Pyrroline-5-carboxylate + H2O + H+  (cytosol)
   Genes: none (spontaneous)

16. Pyrroline-5-carboxylate reductase, EC 1.5.1.2
   1-Pyrroline-5-carboxylate + 2 H+ + Nicotinamide adenine dinucleotide phosphate - reduced => Nicotinamide adenine dinucleotide phosphate + L-Proline  (cytosol)
   Genes: k141_53_167

17. Ornithine cyclodeaminase, EC 4.3.1.12
   Ornithine <=> Ammonium + L-Proline  (cytosol)
   Genes: k141_3_340

18. Pyrroline-5-carboxylate reductase(nadh), EC 1.5.1.2, 1.5.99.8
   1-Pyrroline-5-carboxylate + 2 H+ + Nicotinamide adenine dinucleotide - reduced => Nicotinamide adenine dinucleotide + L-Proline  (cytosol)
   Genes: k141_53_167

19. Ornithine transaminase, EC 2.6.1.13
   2-Oxoglutarate + Ornithine <=> L-Glutamate 5-semialdehyde + L-Glutamate  (cytosol)
   Genes: k141_3_320 or k141_41_473

20. Glutamate 5 semialdehyde dehydrogenase, EC 1.2.1.41
   L-Glutamate 5-phosphate + H+ + Nicotinamide adenine dinucleotide - reduced => L-Glutamate 5-semialdehyde + Nicotinamide adenine dinucleotide + Phosphate  (cytosol)
   Genes: k141_16_63

21. Arginine racemase
   L-Arginine <=> D-Arginine  (cytosol)
   Genes: k141_27_19

22. Ornithine Decarboxylase, EC 4.1.1.17
   H+ + Ornithine => CO2 + Putrescine  (cytosol)
   Genes: k141_53_70

23. Aminopeptidase (pro-gly)
   H2O + L-Prolinylglycine => Glycine + L-Proline  (cytosol)
   Genes: k141_71_60

24. Carbamoyl-phosphate synthase (glutamine-hydrolysing), EC 6.3.5.5
   2 ATP + L-Glutamine + H2O + Bicarbonate => 2 ADP + Carbamoyl phosphate + L-Glutamate + 2 H+ + Phosphate  (cytosol)
   Genes: k141_43_10 or k141_43_11 or k141_43_3 or (k141_43_10 and k141_43_11)

25. L hydroxyproline reductase  NADP, EC 1.5.1.12, 1.5.1.2
   L 1 Pyrroline 3 hydroxy 5 carboxylate + 2 H+ + Nicotinamide adenine dinucleotide phosphate - reduced <=> Trans 4 Hydroxy L proline + Nicotinamide adenine dinucleotide phosphate  (cytosol)

26. L-1-pyrroline-3-hydroxy-5-carboxylate dehydrogenase, EC 1.2.1.88, 1.5.1.12
   L 1 Pyrroline 3 hydroxy 5 carboxylate + 2 H2O + Nicotinamide adenine dinucleotide => L erythro 4 Hydroxyglutamate + H+ + Nicotinamide adenine dinucleotide - reduced  (cytosol)

27. L erythro 4 Hydroxyglutamate2 oxoglutarate aminotransferase, EC 2.6.1.23
   2-Oxoglutarate + L erythro 4 Hydroxyglutamate => 4 Hydroxy 2 oxoglutarate + L-Glutamate  (cytosol)
   Genes: k141_21_24 or k141_43_124

Genes: k141_3_320, k141_3_318, k141_47_48, k141_41_473, k141_43_148, k141_3_348, k141_71_60, k141_53_70, k141_27_19, k141_3_316, k141_3_349, k141_43_10, k141_43_11, k141_43_3, k141_21_24, k141_43_124, k141_16_63, k141_16_64, k141_3_319, k141_3_340, k141_53_167